NeL2_transposed_filled_constrained (YahyaFarooqi/AntiGEM): Cell wall
Organism: Bacillus subtilis subsp. subtilis str. 168
9 reactions and 13 genes.
The model file names no subsystems; reactions are grouped by the subsystem or pathway that their identifiers have in BiGG, VMH, KEGG or MetaCyc, so a group may be only a fragment of its pathway.

- 2400 CDPglycerol + Diglucosyl 1 2 diacylglycerol + 2400 UDPglucose -> 2400 CMP + 4800 H+ + Lipoteichoic acid n24 linked glucose substituted + 2400 UDP in the cytosol. Lipoteichoic acid synthesis  n24   linked  glucose substituted, no gene assigned.
- 2400 CDPglycerol + Diglucosyl 1 2 diacylglycerol + 2400 UDP-N-acetyl-D-glucosamine -> 2400 CMP + 4800 H+ + Lipoteichoic acid n24 linked N acetyl D glucosamine + 2400 UDP in the cytosol. Lipoteichoic acid synthesis  n24   linked  N acetylglucosamine substituted, no gene assigned.
- 2400 CDPglycerol + Diglucosyl 1 2 diacylglycerol -> 2400 CMP + 2400 H+ + Lipoteichoic acid n24 linked unsubstituted in the cytosol. Lipoteichoic acid synthesis  n24   linked  unsubstituted, no gene assigned.
- 2400 D-Alanine + 2400 ATP + 2400 CDPglycerol + Diglucosyl 1 2 diacylglycerol + 2400 H2O -> 2400 AMP + 2400 CMP + 4800 H+ + Lipoteichoic acid n24 linked D alanine substituted + 2400 Diphosphate in the cytosol. Lipoteichoic acid synthesis  n24   unliked  D alanine substituted, encoded by dltA [BSU38500] and dltB [BSU38510] and dltC [BSU38520] and dltD [BSU38530].
- Undecaprenyl-diphospho-N-acetylmuramoyl-(N-acetylglucosamine)-L-ala-D-glu-meso-2,6-diaminopimeloyl-D-ala-D-ala -> H+ + Peptidoglycan subunit of Bacillus subtilis + Undecaprenyl diphosphate in the cytosol. Peptidoglycan subunit synthesis, no gene assigned.
- 45 CDPglycerol + UDP-N-acetyl-D-glucosamine + UDP-N-acetyl-D-mannosamine -> 45 CMP + Glycerol teichoic acid n45 unlinked unsubstituted + 46 H+ + UDP + UMP in the cytosol. Glycerol teichoic acid  n45   unlinked  unsubstituted, encoded by tagA [BSU35750] and tagB [BSU35760] and tagF [BSU35720] and tagG [BSU35710] and tagH [BSU35700] and tagO [BSU35530].
- 30 H2O + 30 UDP N acetyl D galactosamine + 30 UDPglucose -> 60 H+ + Minor teichoic acid acetylgalactosamine glucose phosphate n30 + 30 UDP + 30 UMP in the cytosol. Minor teichoic acid synthesis  n30, encoded by ggaA [BSU35690] and ggaB [BSU35680].
- 45 D-Alanine + 45 ATP + 45 CDPglycerol + 45 H2O + UDP-N-acetyl-D-glucosamine + UDP-N-acetyl-D-mannosamine -> 45 AMP + 45 CMP + Glycerol teichoic acid n45 unlinked D ala substituted + 91 H+ + 45 Diphosphate + UDP + UMP in the cytosol. Glycerol teichoic acid  n45   unlinked  D ala substituted, encoded by dltA [BSU38500] and dltB [BSU38510] and dltC [BSU38520] and dltD [BSU38530] and tagA [BSU35750] and tagB [BSU35760] and tagF [BSU35720] and tagG [BSU35710] and tagH [BSU35700] and tagO [BSU35530].
- 45 CDPglycerol + H2O + UDP-N-acetyl-D-glucosamine + UDP-N-acetyl-D-mannosamine + 45 UDPglucose -> 45 CMP + Glycerol teichoic acid n45 unlinked glucose substituted + 91 H+ + 46 UDP + UMP in the cytosol. Glycerol teichoic acid  n45   unlinked  glucose substituted, encoded by tagA [BSU35750] and tagB [BSU35760] and tagE [BSU35730] and tagF [BSU35720] and tagG [BSU35710] and tagH [BSU35700] and tagO [BSU35530].

Genes: dltA, dltB, dltC, dltD, tagA, tagB, tagF, tagG, tagH, tagO, ggaA, ggaB, tagE